Carnobacterium_maltaromaticum_S47_bc42__testmultiplegenomes.RAST.fbamodel (TheMEMOLab/SalmonMicrobialGenomeAtlas_SMGA): genome-scale metabolic model of Carnobacterium maltaromaticum
File Carnobacterium_maltaromaticum_S47_bc42__testmultiplegenomes.RAST.fbamodel.sbml in the GitHub repository TheMEMOLab/SalmonMicrobialGenomeAtlas_SMGA.

The model has 1098 reactions, 1134 metabolites and 1130 genes. Metabolites by compartment: cytosol_0 920, extracellular_0 214.
The model file names no subsystems; reactions are grouped by the subsystem or pathway that their identifiers have in BiGG, VMH, KEGG or MetaCyc, so a group may be only a fragment of its pathway.

Subsystems (reactions, genes):
- Reactions with no subsystem: 267, 305
- Transport: 121, 253
- Exchange and demand reactions: 109, 0
- Purine metabolism: 75, 72
- Pyrimidine metabolism: 63, 55
- Fatty acid biosynthesis: 37, 19
- Phenylalanine, tyrosine and tryptophan biosynthesis: 21, 31
- Glycine, serine and threonine metabolism: 19, 45
- Porphyrin and chlorophyll metabolism: 18, 7
- Lipopolysaccharide biosynthesis: 16, 2
- Glycolysis / Gluconeogenesis: 15, 63
- Cysteine and methionine metabolism: 15, 23
- Arginine and proline metabolism: 15, 40
- Alanine, aspartate and glutamate metabolism: 14, 26
- Ubiquinone and other terpenoid-quinone biosynthesis: 14, 12
- Pentose phosphate pathway: 13, 21
- Lysine biosynthesis: 13, 15
- Nicotinate and nicotinamide metabolism: 12, 20
- Terpenoid backbone biosynthesis: 12, 26
- Amino sugar and nucleotide sugar metabolism: 11, 18
- Pantothenate and CoA biosynthesis: 10, 10
- Valine, leucine and isoleucine biosynthesis: 10, 12
- One carbon pool by folate: 9, 12
- Citrate cycle (TCA cycle): 7, 11
- Methane metabolism: 7, 8
- Glycerophospholipid metabolism: 7, 20
- Galactose metabolism: 7, 28
- Streptomycin biosynthesis: 7, 13
- Peptidoglycan biosynthesis: 7, 5
- Vitamin B6 metabolism: 7, 9
- Propanoate metabolism: 6, 13
- Fatty acid elongation: 6, 2
- Pentose and glucuronate interconversions: 6, 11
- Inositol phosphate metabolism: 6, 9
- Starch and sucrose metabolism: 6, 17
- biotin biosynthesis I: 6, 6
- Pyruvate metabolism: 5, 5
- Glutathione metabolism: 5, 8
- Folate biosynthesis: 5, 6
- Butanoate metabolism: 4, 5
- Glyoxylate and dicarboxylate metabolism: 4, 4
- Fructose and mannose metabolism: 4, 9
- Valine, leucine and isoleucine degradation: 4, 3
- Glycerolipid metabolism: 3, 13
- Nitrogen metabolism: 3, 3
- D-Alanine metabolism: 3, 5
- D-Glutamine and D-glutamate metabolism: 3, 3
- glycerol-3-phosphate to cytochrome bo oxidase electron transfer: 2, 1
- Taurine and hypotaurine metabolism: 2, 3
- Phenylalanine metabolism: 2, 13
- Riboflavin metabolism: 2, 1
- Carbon fixation in photosynthetic organisms: 2, 4
- Lysine degradation: 2, 1
- superpathway of chorismate metabolism: 2, 7
- Lipoic acid metabolism: 2, 3
- Biotin metabolism: 2, 1
- Benzoate degradation: 2, 4
- long-chain fatty acid activation: 2, 1
- Lipid A-core biosynthesis (E. coli K-12): 2, 0
- (aminomethyl)phosphonate degradation: 1, 3
- Fatty Acid Degradation: 1, 2
- glycerol degradation I: 1, 4
- 1,3-propanediol biosynthesis (engineered): 1, 1
- Carbon fixation pathways in prokaryotes: 1, 1
- superoxide radicals degradation: 1, 1
- ATP biosynthesis: 1, 10
- superpathway of methylglyoxal degradation: 1, 1
- aerobic respiration I (cytochrome c): 1, 6
- sedoheptulose bisphosphate bypass: 1, 1
- pentose phosphate pathway (oxidative branch) I: 1, 1
- methanogenesis from H2 and CO2: 1, 2
- S-adenosyl-L-methionine cycle I: 1, 1
- Tyrosine metabolism: 1, 1
- Histidine metabolism: 1, 2
- poly(ribitol phosphate) wall teichoic acid biosynthesis I (B. subtilis): 1, 1
- L-lysine biosynthesis I: 1, 1
- Synthesis and degradation of ketone bodies: 1, 3
- Ascorbate and aldarate metabolism: 1, 1
- Butirosin and neomycin biosynthesis: 1, 2
- rubber biosynthesis: 1, 2
- glycerol degradation V: 1, 5
- formaldehyde oxidation II (glutathione-dependent): 1, 1
- heterolactic fermentation: 1, 3
- Thiamine metabolism: 1, 2
- acetoin degradation: 1, 3
- Tryptophan metabolism: 1, 0
- ophiobolin F biosynthesis: 1, 2
- Sulfur metabolism: 1, 2
- enterobacterial common antigen biosynthesis: 1, 1
- L-ascorbate degradation I (bacterial, anaerobic): 1, 6
- 9-decynoate biosynthesis: 1, 2
- pyruvate fermentation to ethanol II: 1, 1
- L-lysine degradation VII: 1, 0
- pyruvate fermentation to acetate and lactate I: 1, 7
- UDP-N-acetyl-beta-L-fucosamine biosynthesis: 1, 1
- iron reduction and absorption: 1, 0

Biomass reaction GramNegativeBiomass auto biomass: 0.211073 L-Threonine + 0.0311453 phosphatidylethanolamine dioctadecanoyl + 0.00280616 Pyridoxal phosphate + 0.00280616 Cl- + 0.0210225 dATP + 0.0908319 UTP + 0.0841036 CTP + 0.00280616 Heme + 0.200831 L-Aspartate + 0.0761465 L-Cysteine + 0.00280616 Spermidine + 0.00280616 K+ + 0.0250106 Bactoprenyl diphosphate + 0.00280616 S-Adenosyl-L-methionine + 0.00280616 Zn2+ + 0.00280616 2-Demethylmenaquinone 8 + 0.200831 L-Asparagine + 0.00280616 Mn2+ + 40.1102 ATP + 0.0250106 Peptidoglycan polymer (n subunits) + 0.246697 L-Arginine + 0.00280616 NADP + 0.00280616 Menaquinone 8 + 0.00280616 fe3 + 0.154519 L-Phenylalanine + 0.127801 L-Methionine + 0.0311453 Stearoylcardiolipin (B. subtilis) + 0.219088 L-Glutamine + 0.0792636 L-Histidine + 0.352233 L-Valine + 0.00280616 Ca2+ + 0.179456 L-Serine + 0.0250106 core oligosaccharide lipid A + 0.00280616 CoA + 0.0472019 L-Tryptophan + 0.00280616 TPP + 0.00280616 10-Formyltetrahydrofolate + 0.0311453 Phosphatidylglycerol dioctadecanoyl + 0.00280616 Co2+ + 0.427934 L-Alanine + 0.00280616 UDP-N-acetylglucosamine + 0.184355 L-Proline + 0.00280616 FMN + 0.135407 GTP + 0.00280616 Siroheme + 0.00280616 Fe2+ + 0.241799 L-Isoleucine + 0.375389 L-Leucine + 0.00280616 FAD + 0.00280616 GSH + 0.00280616 BIOT + RNA transcription + 0.00280616 5-Methyltetrahydrofolate + 0.00280616 Cu2+ + 0.00280616 Calomide + 0.00280616 Mg + 0.00280616 Sulfate + 0.011024 dGTP + 0.0210225 TTP + 0.00280616 Putrescine + 0.00280616 Riboflavin + 0.00280616 NAD + 0.50987 Glycine + DNA replication + 0.120677 L-Tyrosine + 0.219088 L-Glutamate + 35.5403 H2O + Protein biosynthesis + 0.00280616 ACP + 0.011024 dCTP + 0.00280616 Tetrahydrofolate + 0.285438 L-Lysine + 0.00280616 Ubiquinone-8 => 0.00280616 Dimethylbenzimidazole + 0.484611 PPi + 0.00280616 Cobinamide + 40 H+ + 0.00280616 apo-ACP + 39.9972 Phosphate + 0.0250106 Peptidoglycan polymer (n-1 subunits) + 40 ADP + Biomass